One subsystem of blankName (SysBioChalmers/Yarrowia_Multifactor), a genome-scale metabolic model of Yarrowia lipolytica CLIB122: 5 reactions.

reaction | equation | compartment | EC | gene rule | PMID
bicarbonate formation | H2O + carbon dioxide -> bicarbonate + H+_p+1 | mitochondrion | - | - | -
bicarbonate formation (reversible) | bicarbonate [mitochondrion] + H+_p+1 [mitochondrion] + 0.833323 prot_standard [cytoplasm] -> H2O [mitochondrion] + carbon dioxide [mitochondrion] | several | - | - | -
bicarbonate formation | H2O + carbon dioxide -> H+_p+1 + bicarbonate | cytoplasm | - | - | -
bicarbonate formation (reversible) | H+_p+1 + bicarbonate + 0.833323 prot_standard -> H2O + carbon dioxide | cytoplasm | - | - | -
bicarbonate formation | carbon dioxide + H2O -> bicarbonate + H+_p+1 | extracellular | - | - | - Closed in the default model.

Subsystem: Nitrogen metabolism